# Cyanoamino acid metabolism - Bacillus cereus AH187
KEGG pathway bcr00460
Organism: Bacillus cereus AH187 (Prokaryotes > Bacteria > Bacilli > Bacillus)
Projected from a reference pathway through KEGG orthologs, so not all of it need apply to this organism.
Only part of this genome's gene assignments is listed here.
Class: Metabolism > Metabolism of other amino acids

Reactions
- Formamide => Ammonia. Formamide + H2O <=> Formate + Ammonia (R00524, EC 3.5.1.49). Catalysed by formamidase: BCAH187_A4054.
- L-Aspartate => L-Asparagine. ATP + L-Aspartate + Ammonia <=> AMP + Diphosphate + L-Asparagine (R00483, EC 6.3.1.1). Catalysed by aspartate--ammonia ligase: asnA (BCAH187_A1928).
- L-Asparagine => L-Aspartate. L-Asparagine + H2O <=> L-Aspartate + Ammonia (R00485, EC 3.5.1.1). Catalysed by L-asparaginase: ansA1 (BCAH187_A1657), ansA2 (BCAH187_A3159).
- Glycine <=> L-Serine. 5,10-Methylenetetrahydrofolate + Glycine + H2O <=> Tetrahydrofolate + L-Serine (R00945, EC 2.1.2.1). Catalysed by glycine hydroxymethyltransferase: glyA (BCAH187_A5494).
